One subsystem of AGORA 1.03 Klebsiella pneumoniae pneumoniae MGH78578, a genome-scale metabolic model of Klebsiella pneumoniae pneumoniae MGH78578: 11 reactions and 13 genes.

1. UDP-N-Acetylglucosamine Diphosphorylase, EC 2.7.7.23
   N-Acetyl-D-glucosamine 1-phosphate + proton + UTP => Diphosphate + UDP-N-acetyl-alpha-D-glucosamine(2-)  (cytosol)
   Genes: 272620.9.peg.4203

2. UDP-N-acetylglucosamine 2-epimerase, EC 5.1.3.14
   UDP-N-acetyl-alpha-D-glucosamine(2-) <=> UDP-N-acetyl-D-mannosamine  (cytosol)
   Genes: 272620.3.peg.4323

3. UDP-N-acetyl-D-glucosamine 2-epimerase (Hydrolysis), EC 3.2.1.183, 5.1.3.14, 5.1.3.7
   Water + UDP-N-acetyl-alpha-D-glucosamine(2-) <=> N-acetyl-D-mannosamine + proton + UDP  (cytosol)
   Genes: 272620.3.peg.4323

4. N-Acetyl-D-Mannosamine Kinase, EC 2.7.1.60
   N-acetyl-D-mannosamine + ATP => N-acetyl-D-mannosamine 6-phosphate(2-) + ADP + proton  (cytosol)
   Genes: 272620.3.peg.2829

5. N-acetylmannosamine 6-phosphate epimerase, EC 5.1.3.9
   N-acetyl-D-mannosamine 6-phosphate(2-) <=> N-acetyl-D-glucosamine 6-phosphate(2-)  (cytosol)
   Genes: 272620.3.peg.3670

6. N-Acetylglucosamine-6-Phosphate Deacetylase, EC 3.5.1.25
   N-acetyl-D-glucosamine 6-phosphate(2-) + Water => acetate + D-Glucosamine 6-phosphate  (cytosol)
   Genes: 272620.3.peg.712

7. Glucosamine-6-Phosphate Deaminase, EC 3.5.99.6
   D-Glucosamine 6-phosphate + Water => D-Fructose 6-phosphate + Ammonium  (cytosol)
   Genes: 272620.3.peg.713

8. Glutamine-Fructose-6-Phosphate Transaminase, EC 2.6.1.16
   D-Fructose 6-phosphate + L-glutamine => D-Glucosamine 6-phosphate + L-glutamate(1-)  (cytosol)
   Genes: 272620.3.peg.4175 or 272620.9.peg.4847 or 272620.3.peg.4821 or 272620.3.peg.565

9. UDP-N-Acetylglucosamine 4-Epimerase, EC 5.1.3.2, 5.1.3.7
   UDP-N-acetyl-alpha-D-glucosamine(2-) <=> UDP-N-acetyl-D-galactosamine(2-)  (cytosol)
   Genes: 272620.3.peg.783

10. UDP-N-acetylglucosamine acyltransferase, EC 2.3.1.129
   (R)-3-Hydroxytetradecanoyl-[acyl-carrier protein] + UDP-N-acetyl-alpha-D-glucosamine(2-) <=> acyl carrier protein + UDP-3-O-(3-hydroxytetradecanoyl)-N-acetylglucosamine  (cytosol)
   Genes: 272620.3.peg.198

11. UDP-N-acetylglucosamine 1-carboxyvinyltransferase (EC 2.5.1.7)
   Phosphoenolpyruvate + UDP-N-acetyl-alpha-D-glucosamine(2-) <=> hydrogenphosphate + UDP-N-acetyl-3-O-(1-carboxyvinyl)-D-glucosamine  (cytosol)
   Genes: 272620.3.peg.3643

Genes: 272620.3.peg.712, 272620.3.peg.3670, 272620.3.peg.2829, 272620.3.peg.713, 272620.3.peg.4175, 272620.9.peg.4847, 272620.3.peg.4821, 272620.3.peg.565, 272620.3.peg.4323, 272620.3.peg.783, 272620.3.peg.198, 272620.3.peg.3643, 272620.9.peg.4203

Subsystem: Aminosugar metabolism